A KEGG organism pathway
Organism: Streptomyces sp. RPA4-5 (Prokaryotes > Bacteria > Actinomycetota > Streptomyces)
The steps and any description are KEGG's general ones. This genome's genes are matched to them by orthology.
Only part of this genome's gene assignments is listed here.

Reactions
* 2-Oxo-3-hydroxy-4-phosphobutanoate <=> O-Phospho-4-hydroxy-L-threonine. O-Phospho-4-hydroxy-L-threonine + 2-Oxoglutarate <=> 2-Oxo-3-hydroxy-4-phosphobutanoate + L-Glutamate (R05085, EC 2.6.1.52). Catalysed by phosphoserine aminotransferase: serC (HEP86_24570).
* D-Ribose 5-phosphate + D-Glyceraldehyde 3-phosphate + L-Glutamine => Pyridoxal phosphate. D-Ribose 5-phosphate + D-Glyceraldehyde 3-phosphate + L-Glutamine <=> Pyridoxal phosphate + L-Glutamate + 3 H2O + Orthophosphate (R10089, EC 4.3.3.6). Catalysed by pyridoxal 5'-phosphate synthase pdxS subunit: pdxS (HEP86_08445); pyridoxal 5'-phosphate synthase pdxT subunit: pdxT (HEP86_08440).
* O-Phospho-4-hydroxy-L-threonine => 4-Hydroxy-L-threonine. O-Phospho-4-hydroxy-L-threonine + H2O <=> 4-Hydroxy-L-threonine + Orthophosphate (R05086, EC 4.2.3.1). Catalysed by threonine synthase: HEP86_24250, HEP86_27540.

The pathway described above: Vitamin B6 metabolism - Streptomyces sp. RPA4-5
KEGG pathway srpa00750
Class: Metabolism > Metabolism of cofactors and vitamins

Modules complete in this genome
* Pyridoxal phosphate biosynthesis, R5P + glyceraldehyde-3P + glutamine => pyridoxal-P (M00916)
